One subsystem of Model Exported from COBRA Toolbox (emilpaulitz/PCM), a genome-scale metabolic model of Arabidopsis thaliana: 5 reactions and 137 genes (part 1 of 2).

reaction | equation | compartment | EC | gene rule | PMID
NADH:monodehydroascorbate oxidoreductase | NADH + H+, proton + 2 Monodehydroascorbate => NAD+ + 2 Ascorbate | chloroplast | 1.6.5.4 | lcl_AYRZ02000001.1_prot_PHT92347.1_229 | -
photosystem II | 2 H2O, water [chloroplast] + 4 H+, proton [chloroplast] + 4 Photon [chloroplast] + 2 Plastoquinone-9 [chloroplast] => O2, oxygen [chloroplast] + 2 Plastoquinol-9 [chloroplast] + 4 H+, proton [thylakoidLumen] | several | 1.10.3.9 | ((lcl_AYRZ02000001.1_prot_PHT94412.1_2294 or lcl_AYRZ02000003.1_prot_PHT85293.1_172 or lcl_AYRZ02000003.1_prot_PHT86552.1_1431 or lcl_AYRZ02000004.1_prot_PHT84537.1_1924 or lcl_AYRZ02000005.1_prot_PHT81392.1_846 or lcl_AYRZ02000007.1_prot_PHT76102.1_1027 or lcl_AYRZ02000009.1_prot_PHT72315.1_752 or lcl_AYRZ02000010.1_prot_PHT69892.1_394 or lcl_AYRZ02000010.1_prot_PHT69894.1_396 or psbA_GeneID:13540179_photosystem_II_protein_D1) and (lcl_AYRZ02000003.1_prot_PHT86942.1_1821 or lcl_AYRZ02000006.1_prot_PHT77863.1_289 or lcl_AYRZ02000007.1_prot_PHT75796.1_721 or psbK_GeneID:13540184_photosystem_II_protein_K) and (lcl_AYRZ02000001.1_prot_PHT94399.1_2281 or lcl_AYRZ02000001.1_prot_PHT94638.1_2520 or lcl_AYRZ02000001.1_prot_PHT94735.1_2617 or lcl_AYRZ02000001.1_prot_PHT95555.1_3437 or lcl_AYRZ02000003.1_prot_PHT86642.1_1521 or lcl_AYRZ02000003.1_prot_PHT86941.1_1820 or lcl_AYRZ02000006.1_prot_PHT77864.1_290 or lcl_AYRZ02000006.1_prot_PHT78038.1_464 or lcl_AYRZ02000006.1_prot_PHT78262.1_688 or lcl_AYRZ02000006.1_prot_PHT78946.1_1372 or lcl_AYRZ02000007.1_prot_PHT75449.1_374 or lcl_AYRZ02000007.1_prot_PHT75795.1_720 or lcl_AYRZ02000011.1_prot_PHT68261.1_1082 or psbI_GeneID:13540185_photosystem_II_protein_I) and (lcl_AYRZ02000001.1_prot_PHT94087.1_1969 or lcl_AYRZ02000003.1_prot_PHT87222.1_2101 or lcl_AYRZ02000008.1_prot_PHT74389.1_571 or lcl_AYRZ02000010.1_prot_PHT69983.1_485 or lcl_AYRZ02000010.1_prot_PHT70436.1_938 or psbM_GeneID:13540199_photosystem_II_protein_M) and (lcl_AYRZ02000001.1_prot_PHT94555.1_2437 or lcl_AYRZ02000006.1_prot_PHT78036.1_462 or lcl_AYRZ02000007.1_prot_PHT76212.1_1137 or psbD_GeneID:13540204_photosystem_II_protein_D2) and (lcl_AYRZ02000001.1_prot_PHT94554.1_2436 or lcl_AYRZ02000001.1_prot_PHT94645.1_2527 or lcl_AYRZ02000003.1_prot_PHT85437.1_316 or lcl_AYRZ02000006.1_prot_PHT78035.1_461 or lcl_AYRZ02000008.1_prot_PHT74661.1_843 or lcl_AYRZ02000009.1_prot_PHT72030.1_467 or lcl_AYRZ02000011.1_prot_PHT67495.1_316 or psbC_GeneID:13540205_photosystem_II_CP43_chlorophyll_apoprotein) and (lcl_AYRZ02000006.1_prot_PHT78944.1_1370 or lcl_AYRZ02000008.1_prot_PHT74660.1_842 or psbZ_GeneID:13540207_photosystem_II_protein_Z) and (lcl_AYRZ02000003.1_prot_PHT86581.1_1460 or lcl_AYRZ02000007.1_prot_PHT75767.1_692 or psbJ_GeneID:13540232_photosystem_II_protein_J) and (lcl_AYRZ02000010.1_prot_PHT71137.1_1639 or psbL_GeneID:13540233_photosystem_II_protein_L) and (lcl_AYRZ02000002.1_prot_PHT89358.1_405 or lcl_AYRZ02000004.1_prot_PHT83523.1_910 or psbF_GeneID:13540234_photosystem_II_cytochrome_b559_beta_subunit) and (lcl_AYRZ02000004.1_prot_PHT83524.1_911 or lcl_AYRZ02000004.1_prot_PHT84072.1_1459 or lcl_AYRZ02000006.1_prot_PHT78511.1_937 or lcl_AYRZ02000007.1_prot_PHT76799.1_1724 or lcl_AYRZ02000009.1_prot_PHT72512.1_949 or lcl_AYRZ02000009.1_prot_PHT72543.1_980 or lcl_AYRZ02000009.1_prot_PHT73009.1_1446 or lcl_AYRZ02000009.1_prot_PHT73084.1_1521 or lcl_AYRZ02000011.1_prot_PHT67602.1_423 or lcl_AYRZ02000011.1_prot_PHT68656.1_1477 or psbE_GeneID:13540235_photosystem_II_cytochrome_b559_alpha_subunit) and (lcl_AYRZ02000001.1_prot_PHT94654.1_2536 or lcl_AYRZ02000001.1_prot_PHT95101.1_2983 or lcl_AYRZ02000006.1_prot_PHT78024.1_450 or lcl_AYRZ02000006.1_prot_PHT78028.1_454 or lcl_AYRZ02000007.1_prot_PHT76203.1_1128 or lcl_AYRZ02000011.1_prot_PHT68410.1_1231 or psbB_GeneID:13540246_photosystem_II_CP47_chlorophyll_apoprotein) and psbT_GeneID:13540247_photosystem_II_protein_T and (lcl_AYRZ02000010.1_prot_PHT69680.1_182 or lcl_AYRZ02000011.1_prot_PHT68411.1_1232 or psbN_GeneID:13540248_photosystem_II_protein_N) and (lcl_AYRZ02000001.1_prot_PHT94655.1_2537 or lcl_AYRZ02000001.1_prot_PHT95102.1_2984 or lcl_AYRZ02000010.1_prot_PHT69679.1_181 or psbH_GeneID:13540249_photosystem_II_phosphoprotein) and PSBP-1 and NPQ4 and PSBY and PSBR and PSBX and PSBW and PSBTN and lcl_AYRZ02000002.1_prot_PHT89581.1_628 and PSBQ-2) or ((lcl_AYRZ02000001.1_prot_PHT94412.1_2294 or lcl_AYRZ02000003.1_prot_PHT85293.1_172 or lcl_AYRZ02000003.1_prot_PHT86552.1_1431 or lcl_AYRZ02000004.1_prot_PHT84537.1_1924 or lcl_AYRZ02000005.1_prot_PHT81392.1_846 or lcl_AYRZ02000007.1_prot_PHT76102.1_1027 or lcl_AYRZ02000009.1_prot_PHT72315.1_752 or lcl_AYRZ02000010.1_prot_PHT69892.1_394 or lcl_AYRZ02000010.1_prot_PHT69894.1_396 or psbA_GeneID:13540179_photosystem_II_protein_D1) and (lcl_AYRZ02000003.1_prot_PHT86942.1_1821 or lcl_AYRZ02000006.1_prot_PHT77863.1_289 or lcl_AYRZ02000007.1_prot_PHT75796.1_721 or psbK_GeneID:13540184_photosystem_II_protein_K) and (lcl_AYRZ02000001.1_prot_PHT94399.1_2281 or lcl_AYRZ02000001.1_prot_PHT94638.1_2520 or lcl_AYRZ02000001.1_prot_PHT94735.1_2617 or lcl_AYRZ02000001.1_prot_PHT95555.1_3437 or lcl_AYRZ02000003.1_prot_PHT86642.1_1521 or lcl_AYRZ02000003.1_prot_PHT86941.1_1820 or lcl_AYRZ02000006.1_prot_PHT77864.1_290 or lcl_AYRZ02000006.1_prot_PHT78038.1_464 or lcl_AYRZ02000006.1_prot_PHT78262.1_688 or lcl_AYRZ02000006.1_prot_PHT78946.1_1372 or lcl_AYRZ02000007.1_prot_PHT75449.1_374 or lcl_AYRZ02000007.1_prot_PHT75795.1_720 or lcl_AYRZ02000011.1_prot_PHT68261.1_1082 or psbI_GeneID:13540185_photosystem_II_protein_I) and (lcl_AYRZ02000001.1_prot_PHT94087.1_1969 or lcl_AYRZ02000003.1_prot_PHT87222.1_2101 or lcl_AYRZ02000008.1_prot_PHT74389.1_571 or lcl_AYRZ02000010.1_prot_PHT69983.1_485 or lcl_AYRZ02000010.1_prot_PHT70436.1_938 or psbM_GeneID:13540199_photosystem_II_protein_M) and (lcl_AYRZ02000001.1_prot_PHT94555.1_2437 or lcl_AYRZ02000006.1_prot_PHT78036.1_462 or lcl_AYRZ02000007.1_prot_PHT76212.1_1137 or psbD_GeneID:13540204_photosystem_II_protein_D2) and (lcl_AYRZ02000001.1_prot_PHT94554.1_2436 or lcl_AYRZ02000001.1_prot_PHT94645.1_2527 or lcl_AYRZ02000003.1_prot_PHT85437.1_316 or lcl_AYRZ02000006.1_prot_PHT78035.1_461 or lcl_AYRZ02000008.1_prot_PHT74661.1_843 or lcl_AYRZ02000009.1_prot_PHT72030.1_467 or lcl_AYRZ02000011.1_prot_PHT67495.1_316 or psbC_GeneID:13540205_photosystem_II_CP43_chlorophyll_apoprotein) and (lcl_AYRZ02000006.1_prot_PHT78944.1_1370 or lcl_AYRZ02000008.1_prot_PHT74660.1_842 or psbZ_GeneID:13540207_photosystem_II_protein_Z) and (lcl_AYRZ02000003.1_prot_PHT86581.1_1460 or lcl_AYRZ02000007.1_prot_PHT75767.1_692 or psbJ_GeneID:13540232_photosystem_II_protein_J) and (lcl_AYRZ02000010.1_prot_PHT71137.1_1639 or psbL_GeneID:13540233_photosystem_II_protein_L) and (lcl_AYRZ02000002.1_prot_PHT89358.1_405 or lcl_AYRZ02000004.1_prot_PHT83523.1_910 or psbF_GeneID:13540234_photosystem_II_cytochrome_b559_beta_subunit) and (lcl_AYRZ02000004.1_prot_PHT83524.1_911 or lcl_AYRZ02000004.1_prot_PHT84072.1_1459 or lcl_AYRZ02000006.1_prot_PHT78511.1_937 or lcl_AYRZ02000007.1_prot_PHT76799.1_1724 or lcl_AYRZ02000009.1_prot_PHT72512.1_949 or lcl_AYRZ02000009.1_prot_PHT72543.1_980 or lcl_AYRZ02000009.1_prot_PHT73009.1_1446 or lcl_AYRZ02000009.1_prot_PHT73084.1_1521 or lcl_AYRZ02000011.1_prot_PHT67602.1_423 or lcl_AYRZ02000011.1_prot_PHT68656.1_1477 or psbE_GeneID:13540235_photosystem_II_cytochrome_b559_alpha_subunit) and (lcl_AYRZ02000001.1_prot_PHT94654.1_2536 or lcl_AYRZ02000001.1_prot_PHT95101.1_2983 or lcl_AYRZ02000006.1_prot_PHT78024.1_450 or lcl_AYRZ02000006.1_prot_PHT78028.1_454 or lcl_AYRZ02000007.1_prot_PHT76203.1_1128 or lcl_AYRZ02000011.1_prot_PHT68410.1_1231 or psbB_GeneID:13540246_photosystem_II_CP47_chlorophyll_apoprotein) and psbT_GeneID:13540247_photosystem_II_protein_T and (lcl_AYRZ02000010.1_prot_PHT69680.1_182 or lcl_AYRZ02000011.1_prot_PHT68411.1_1232 or psbN_GeneID:13540248_photosystem_II_protein_N) and (lcl_AYRZ02000001.1_prot_PHT94655.1_2537 or lcl_AYRZ02000001.1_prot_PHT95102.1_2984 or lcl_AYRZ02000010.1_prot_PHT69679.1_181 or psbH_GeneID:13540249_photosystem_II_phosphoprotein) and PSBP-1 and NPQ4 and PSBY and PSBR and PSBX and PSBW and PSBTN and lcl_AYRZ02000002.1_prot_PHT89581.1_628 and PSBQA) or ((lcl_AYRZ02000001.1_prot_PHT94412.1_2294 or lcl_AYRZ02000003.1_prot_PHT85293.1_172 or lcl_AYRZ02000003.1_prot_PHT86552.1_1431 or lcl_AYRZ02000004.1_prot_PHT84537.1_1924 or lcl_AYRZ02000005.1_prot_PHT81392.1_846 or lcl_AYRZ02000007.1_prot_PHT76102.1_1027 or lcl_AYRZ02000009.1_prot_PHT72315.1_752 or lcl_AYRZ02000010.1_prot_PHT69892.1_394 or lcl_AYRZ02000010.1_prot_PHT69894.1_396 or psbA_GeneID:13540179_photosystem_II_protein_D1) and (lcl_AYRZ02000003.1_prot_PHT86942.1_1821 or lcl_AYRZ02000006.1_prot_PHT77863.1_289 or lcl_AYRZ02000007.1_prot_PHT75796.1_721 or psbK_GeneID:13540184_photosystem_II_protein_K) and (lcl_AYRZ02000001.1_prot_PHT94399.1_2281 or lcl_AYRZ02000001.1_prot_PHT94638.1_2520 or lcl_AYRZ02000001.1_prot_PHT94735.1_2617 or lcl_AYRZ02000001.1_prot_PHT95555.1_3437 or lcl_AYRZ02000003.1_prot_PHT86642.1_1521 or lcl_AYRZ02000003.1_prot_PHT86941.1_1820 or lcl_AYRZ02000006.1_prot_PHT77864.1_290 or lcl_AYRZ02000006.1_prot_PHT78038.1_464 or lcl_AYRZ02000006.1_prot_PHT78262.1_688 or lcl_AYRZ02000006.1_prot_PHT78946.1_1372 or lcl_AYRZ02000007.1_prot_PHT75449.1_374 or lcl_AYRZ02000007.1_prot_PHT75795.1_720 or lcl_AYRZ02000011.1_prot_PHT68261.1_1082 or psbI_GeneID:13540185_photosystem_II_protein_I) and (lcl_AYRZ02000001.1_prot_PHT94087.1_1969 or lcl_AYRZ02000003.1_prot_PHT87222.1_2101 or lcl_AYRZ02000008.1_prot_PHT74389.1_571 or lcl_AYRZ02000010.1_prot_PHT69983.1_485 or lcl_AYRZ02000010.1_prot_PHT70436.1_938 or psbM_GeneID:13540199_photosystem_II_protein_M) and (lcl_AYRZ02000001.1_prot_PHT94555.1_2437 or lcl_AYRZ02000006.1_prot_PHT78036.1_462 or lcl_AYRZ02000007.1_prot_PHT76212.1_1137 or psbD_GeneID:13540204_photosystem_II_protein_D2) and (lcl_AYRZ02000001.1_prot_PHT94554.1_2436 or lcl_AYRZ02000001.1_prot_PHT94645.1_2527 or lcl_AYRZ02000003.1_prot_PHT85437.1_316 or lcl_AYRZ02000006.1_prot_PHT78035.1_461 or lcl_AYRZ02000008.1_prot_PHT74661.1_843 or lcl_AYRZ02000009.1_prot_PHT72030.1_467 or lcl_AYRZ02000011.1_prot_PHT67495.1_316 or psbC_GeneID:13540205_photosystem_II_CP43_chlorophyll_apoprotein) and (lcl_AYRZ02000006.1_prot_PHT78944.1_1370 or lcl_AYRZ02000008.1_prot_PHT74660.1_842 or psbZ_GeneID:13540207_photosystem_II_protein_Z) and (lcl_AYRZ02000003.1_prot_PHT86581.1_1460 or lcl_AYRZ02000007.1_prot_PHT75767.1_692 or psbJ_GeneID:13540232_photosystem_II_protein_J) and (lcl_AYRZ02000010.1_prot_PHT71137.1_1639 or psbL_GeneID:13540233_photosystem_II_protein_L) and (lcl_AYRZ02000002.1_prot_PHT89358.1_405 or lcl_AYRZ02000004.1_prot_PHT83523.1_910 or psbF_GeneID:13540234_photosystem_II_cytochrome_b559_beta_subunit) and (lcl_AYRZ02000004.1_prot_PHT83524.1_911 or lcl_AYRZ02000004.1_prot_PHT84072.1_1459 or lcl_AYRZ02000006.1_prot_PHT78511.1_937 or lcl_AYRZ02000007.1_prot_PHT76799.1_1724 or lcl_AYRZ02000009.1_prot_PHT72512.1_949 or lcl_AYRZ02000009.1_prot_PHT72543.1_980 or lcl_AYRZ02000009.1_prot_PHT73009.1_1446 or lcl_AYRZ02000009.1_prot_PHT73084.1_1521 or lcl_AYRZ02000011.1_prot_PHT67602.1_423 or lcl_AYRZ02000011.1_prot_PHT68656.1_1477 or psbE_GeneID:13540235_photosystem_II_cytochrome_b559_alpha_subunit) and (lcl_AYRZ02000001.1_prot_PHT94654.1_2536 or lcl_AYRZ02000001.1_prot_PHT95101.1_2983 or lcl_AYRZ02000006.1_prot_PHT78024.1_450 or lcl_AYRZ02000006.1_prot_PHT78028.1_454 or lcl_AYRZ02000007.1_prot_PHT76203.1_1128 or lcl_AYRZ02000011.1_prot_PHT68410.1_1231 or psbB_GeneID:13540246_photosystem_II_CP47_chlorophyll_apoprotein) and psbT_GeneID:13540247_photosystem_II_protein_T and (lcl_AYRZ02000010.1_prot_PHT69680.1_182 or lcl_AYRZ02000011.1_prot_PHT68411.1_1232 or psbN_GeneID:13540248_photosystem_II_protein_N) and (lcl_AYRZ02000001.1_prot_PHT94655.1_2537 or lcl_AYRZ02000001.1_prot_PHT95102.1_2984 or lcl_AYRZ02000010.1_prot_PHT69679.1_181 or psbH_GeneID:13540249_photosystem_II_phosphoprotein) and PSBP-1 and NPQ4 and PSBY and PSBR and PSBX and PSBW and PSBTN and PSBQ-2 and PSBO1) or ((lcl_AYRZ02000001.1_prot_PHT94412.1_2294 or lcl_AYRZ02000003.1_prot_PHT85293.1_172 or lcl_AYRZ02000003.1_prot_PHT86552.1_1431 or lcl_AYRZ02000004.1_prot_PHT84537.1_1924 or lcl_AYRZ02000005.1_prot_PHT81392.1_846 or lcl_AYRZ02000007.1_prot_PHT76102.1_1027 or lcl_AYRZ02000009.1_prot_PHT72315.1_752 or lcl_AYRZ02000010.1_prot_PHT69892.1_394 or lcl_AYRZ02000010.1_prot_PHT69894.1_396 or psbA_GeneID:13540179_photosystem_II_protein_D1) and (lcl_AYRZ02000003.1_prot_PHT86942.1_1821 or lcl_AYRZ02000006.1_prot_PHT77863.1_289 or lcl_AYRZ02000007.1_prot_PHT75796.1_721 or psbK_GeneID:13540184_photosystem_II_protein_K) and (lcl_AYRZ02000001.1_prot_PHT94399.1_2281 or lcl_AYRZ02000001.1_prot_PHT94638.1_2520 or lcl_AYRZ02000001.1_prot_PHT94735.1_2617 or lcl_AYRZ02000001.1_prot_PHT95555.1_3437 or lcl_AYRZ02000003.1_prot_PHT86642.1_1521 or lcl_AYRZ02000003.1_prot_PHT86941.1_1820 or lcl_AYRZ02000006.1_prot_PHT77864.1_290 or lcl_AYRZ02000006.1_prot_PHT78038.1_464 or lcl_AYRZ02000006.1_prot_PHT78262.1_688 or lcl_AYRZ02000006.1_prot_PHT78946.1_1372 or lcl_AYRZ02000007.1_prot_PHT75449.1_374 or lcl_AYRZ02000007.1_prot_PHT75795.1_720 or lcl_AYRZ02000011.1_prot_PHT68261.1_1082 or psbI_GeneID:13540185_photosystem_II_protein_I) and (lcl_AYRZ02000001.1_prot_PHT94087.1_1969 or lcl_AYRZ02000003.1_prot_PHT87222.1_2101 or lcl_AYRZ02000008.1_prot_PHT74389.1_571 or lcl_AYRZ02000010.1_prot_PHT69983.1_485 or lcl_AYRZ02000010.1_prot_PHT70436.1_938 or psbM_GeneID:13540199_photosystem_II_protein_M) and (lcl_AYRZ02000001.1_prot_PHT94555.1_2437 or lcl_AYRZ02000006.1_prot_PHT78036.1_462 or lcl_AYRZ02000007.1_prot_PHT76212.1_1137 or psbD_GeneID:13540204_photosystem_II_protein_D2) and (lcl_AYRZ02000001.1_prot_PHT94554.1_2436 or lcl_AYRZ02000001.1_prot_PHT94645.1_2527 or lcl_AYRZ02000003.1_prot_PHT85437.1_316 or lcl_AYRZ02000006.1_prot_PHT78035.1_461 or lcl_AYRZ02000008.1_prot_PHT74661.1_843 or lcl_AYRZ02000009.1_prot_PHT72030.1_467 or lcl_AYRZ02000011.1_prot_PHT67495.1_316 or psbC_GeneID:13540205_photosystem_II_CP43_chlorophyll_apoprotein) and (lcl_AYRZ02000006.1_prot_PHT78944.1_1370 or lcl_AYRZ02000008.1_prot_PHT74660.1_842 or psbZ_GeneID:13540207_photosystem_II_protein_Z) and (lcl_AYRZ02000003.1_prot_PHT86581.1_1460 or lcl_AYRZ02000007.1_prot_PHT75767.1_692 or psbJ_GeneID:13540232_photosystem_II_protein_J) and (lcl_AYRZ02000010.1_prot_PHT71137.1_1639 or psbL_GeneID:13540233_photosystem_II_protein_L) and (lcl_AYRZ02000002.1_prot_PHT89358.1_405 or lcl_AYRZ02000004.1_prot_PHT83523.1_910 or psbF_GeneID:13540234_photosystem_II_cytochrome_b559_beta_subunit) and (lcl_AYRZ02000004.1_prot_PHT83524.1_911 or lcl_AYRZ02000004.1_prot_PHT84072.1_1459 or lcl_AYRZ02000006.1_prot_PHT78511.1_937 or lcl_AYRZ02000007.1_prot_PHT76799.1_1724 or lcl_AYRZ02000009.1_prot_PHT72512.1_949 or lcl_AYRZ02000009.1_prot_PHT72543.1_980 or lcl_AYRZ02000009.1_prot_PHT73009.1_1446 or lcl_AYRZ02000009.1_prot_PHT73084.1_1521 or lcl_AYRZ02000011.1_prot_PHT67602.1_423 or lcl_AYRZ02000011.1_prot_PHT68656.1_1477 or psbE_GeneID:13540235_photosystem_II_cytochrome_b559_alpha_subunit) and (lcl_AYRZ02000001.1_prot_PHT94654.1_2536 or lcl_AYRZ02000001.1_prot_PHT95101.1_2983 or lcl_AYRZ02000006.1_prot_PHT78024.1_450 or lcl_AYRZ02000006.1_prot_PHT78028.1_454 or lcl_AYRZ02000007.1_prot_PHT76203.1_1128 or lcl_AYRZ02000011.1_prot_PHT68410.1_1231 or psbB_GeneID:13540246_photosystem_II_CP47_chlorophyll_apoprotein) and psbT_GeneID:13540247_photosystem_II_protein_T and (lcl_AYRZ02000010.1_prot_PHT69680.1_182 or lcl_AYRZ02000011.1_prot_PHT68411.1_1232 or psbN_GeneID:13540248_photosystem_II_protein_N) and (lcl_AYRZ02000001.1_prot_PHT94655.1_2537 or lcl_AYRZ02000001.1_prot_PHT95102.1_2984 or lcl_AYRZ02000010.1_prot_PHT69679.1_181 or psbH_GeneID:13540249_photosystem_II_phosphoprotein) and PSBP-1 and NPQ4 and PSBY and PSBR and PSBX and PSBW and PSBTN and PSBQA and PSBO1) | -
superoxide:superoxide oxidoreductase | 2 H+, proton + 2 Superoxide <=> O2, oxygen + Hydrogen peroxide | chloroplast | 1.15.1.1 | T459_09014 or T459_16343 or T459_28711 | -
Mehler reaction, oxygen reduction from PSI | O2, oxygen + Reduced ferredoxin => Oxidized ferredoxin + Superoxide | chloroplast | 1.97.1.12 | ((lcl_AYRZ02000001.1_prot_PHT94093.1_1975 or lcl_AYRZ02000001.1_prot_PHT94646.1_2528 or lcl_AYRZ02000003.1_prot_PHT85433.1_312 or lcl_AYRZ02000003.1_prot_PHT88012.1_2891 or lcl_AYRZ02000008.1_prot_PHT74269.1_451 or lcl_AYRZ02000008.1_prot_PHT74658.1_840 or psaB_GeneID:13540211_photosystem_I_P700_apoprotein_A2) and (lcl_AYRZ02000001.1_prot_PHT94092.1_1974 or lcl_AYRZ02000004.1_prot_PHT84065.1_1452 or lcl_AYRZ02000006.1_prot_PHT78033.1_459 or lcl_AYRZ02000006.1_prot_PHT78209.1_635 or lcl_AYRZ02000007.1_prot_PHT75191.1_116 or lcl_AYRZ02000007.1_prot_PHT76107.1_1032 or lcl_AYRZ02000008.1_prot_PHT74657.1_839 or lcl_AYRZ02000009.1_prot_PHT73121.1_1558 or lcl_AYRZ02000011.1_prot_PHT68443.1_1264 or psaA_GeneID:13540212_photosystem_I_P700_apoprotein_A1) and (lcl_AYRZ02000007.1_prot_PHT75990.1_915 or psaI_GeneID:13540228_photosystem_I_subunit_VIII) and (lcl_AYRZ02000010.1_prot_PHT69678.1_180 or lcl_AYRZ02000011.1_prot_PHT68407.1_1228 or psaJ_GeneID:13540240_photosystem_I_subunit_IX) and (lcl_AYRZ02000004.1_prot_PHT83372.1_759 or lcl_AYRZ02000006.1_prot_PHT78013.1_439 or lcl_AYRZ02000006.1_prot_PHT78018.1_444 or psaC_GeneID:13540283_photosystem_I_subunit_VII) and PSAD-2 and PSAO and lcl_AYRZ02000001.1_prot_PHT95658.1_3540 and PSAF and PSAH2 and PSAG and lcl_AYRZ02000006.1_prot_PHT80404.1_2830 and PSI-P and (lcl_AYRZ02000006.1_prot_PHT80326.1_2752 or lcl_AYRZ02000006.1_prot_PHT80327.1_2753) and PSAN) or ((lcl_AYRZ02000001.1_prot_PHT94093.1_1975 or lcl_AYRZ02000001.1_prot_PHT94646.1_2528 or lcl_AYRZ02000003.1_prot_PHT85433.1_312 or lcl_AYRZ02000003.1_prot_PHT88012.1_2891 or lcl_AYRZ02000008.1_prot_PHT74269.1_451 or lcl_AYRZ02000008.1_prot_PHT74658.1_840 or psaB_GeneID:13540211_photosystem_I_P700_apoprotein_A2) and (lcl_AYRZ02000001.1_prot_PHT94092.1_1974 or lcl_AYRZ02000004.1_prot_PHT84065.1_1452 or lcl_AYRZ02000006.1_prot_PHT78033.1_459 or lcl_AYRZ02000006.1_prot_PHT78209.1_635 or lcl_AYRZ02000007.1_prot_PHT75191.1_116 or lcl_AYRZ02000007.1_prot_PHT76107.1_1032 or lcl_AYRZ02000008.1_prot_PHT74657.1_839 or lcl_AYRZ02000009.1_prot_PHT73121.1_1558 or lcl_AYRZ02000011.1_prot_PHT68443.1_1264 or psaA_GeneID:13540212_photosystem_I_P700_apoprotein_A1) and (lcl_AYRZ02000007.1_prot_PHT75990.1_915 or psaI_GeneID:13540228_photosystem_I_subunit_VIII) and (lcl_AYRZ02000010.1_prot_PHT69678.1_180 or lcl_AYRZ02000011.1_prot_PHT68407.1_1228 or psaJ_GeneID:13540240_photosystem_I_subunit_IX) and (lcl_AYRZ02000004.1_prot_PHT83372.1_759 or lcl_AYRZ02000006.1_prot_PHT78013.1_439 or lcl_AYRZ02000006.1_prot_PHT78018.1_444 or psaC_GeneID:13540283_photosystem_I_subunit_VII) and PSAD-2 and PSAO and lcl_AYRZ02000001.1_prot_PHT95658.1_3540 and PSAF and PSAG and lcl_AYRZ02000006.1_prot_PHT80404.1_2830 and PSI-P and PSAH-1 and (lcl_AYRZ02000006.1_prot_PHT80326.1_2752 or lcl_AYRZ02000006.1_prot_PHT80327.1_2753) and PSAN) or ((lcl_AYRZ02000001.1_prot_PHT94093.1_1975 or lcl_AYRZ02000001.1_prot_PHT94646.1_2528 or lcl_AYRZ02000003.1_prot_PHT85433.1_312 or lcl_AYRZ02000003.1_prot_PHT88012.1_2891 or lcl_AYRZ02000008.1_prot_PHT74269.1_451 or lcl_AYRZ02000008.1_prot_PHT74658.1_840 or psaB_GeneID:13540211_photosystem_I_P700_apoprotein_A2) and (lcl_AYRZ02000001.1_prot_PHT94092.1_1974 or lcl_AYRZ02000004.1_prot_PHT84065.1_1452 or lcl_AYRZ02000006.1_prot_PHT78033.1_459 or lcl_AYRZ02000006.1_prot_PHT78209.1_635 or lcl_AYRZ02000007.1_prot_PHT75191.1_116 or lcl_AYRZ02000007.1_prot_PHT76107.1_1032 or lcl_AYRZ02000008.1_prot_PHT74657.1_839 or lcl_AYRZ02000009.1_prot_PHT73121.1_1558 or lcl_AYRZ02000011.1_prot_PHT68443.1_1264 or psaA_GeneID:13540212_photosystem_I_P700_apoprotein_A1) and (lcl_AYRZ02000007.1_prot_PHT75990.1_915 or psaI_GeneID:13540228_photosystem_I_subunit_VIII) and (lcl_AYRZ02000010.1_prot_PHT69678.1_180 or lcl_AYRZ02000011.1_prot_PHT68407.1_1228 or psaJ_GeneID:13540240_photosystem_I_subunit_IX) and (lcl_AYRZ02000004.1_prot_PHT83372.1_759 or lcl_AYRZ02000006.1_prot_PHT78013.1_439 or lcl_AYRZ02000006.1_prot_PHT78018.1_444 or psaC_GeneID:13540283_photosystem_I_subunit_VII) and PSAD-2 and PSAO and lcl_AYRZ02000001.1_prot_PHT95658.1_3540 and PSAF and PSAH2 and PSAG and PSI-P and (lcl_AYRZ02000006.1_prot_PHT80326.1_2752 or lcl_AYRZ02000006.1_prot_PHT80327.1_2753) and lcl_AYRZ02000006.1_prot_PHT80404.1_2830 and PSAN) or ((lcl_AYRZ02000001.1_prot_PHT94093.1_1975 or lcl_AYRZ02000001.1_prot_PHT94646.1_2528 or lcl_AYRZ02000003.1_prot_PHT85433.1_312 or lcl_AYRZ02000003.1_prot_PHT88012.1_2891 or lcl_AYRZ02000008.1_prot_PHT74269.1_451 or lcl_AYRZ02000008.1_prot_PHT74658.1_840 or psaB_GeneID:13540211_photosystem_I_P700_apoprotein_A2) and (lcl_AYRZ02000001.1_prot_PHT94092.1_1974 or lcl_AYRZ02000004.1_prot_PHT84065.1_1452 or lcl_AYRZ02000006.1_prot_PHT78033.1_459 or lcl_AYRZ02000006.1_prot_PHT78209.1_635 or lcl_AYRZ02000007.1_prot_PHT75191.1_116 or lcl_AYRZ02000007.1_prot_PHT76107.1_1032 or lcl_AYRZ02000008.1_prot_PHT74657.1_839 or lcl_AYRZ02000009.1_prot_PHT73121.1_1558 or lcl_AYRZ02000011.1_prot_PHT68443.1_1264 or psaA_GeneID:13540212_photosystem_I_P700_apoprotein_A1) and (lcl_AYRZ02000007.1_prot_PHT75990.1_915 or psaI_GeneID:13540228_photosystem_I_subunit_VIII) and (lcl_AYRZ02000010.1_prot_PHT69678.1_180 or lcl_AYRZ02000011.1_prot_PHT68407.1_1228 or psaJ_GeneID:13540240_photosystem_I_subunit_IX) and (lcl_AYRZ02000004.1_prot_PHT83372.1_759 or lcl_AYRZ02000006.1_prot_PHT78013.1_439 or lcl_AYRZ02000006.1_prot_PHT78018.1_444 or psaC_GeneID:13540283_photosystem_I_subunit_VII) and PSAO and lcl_AYRZ02000001.1_prot_PHT95658.1_3540 and PSAF and PSAH2 and PSAG and lcl_AYRZ02000006.1_prot_PHT80404.1_2830 and PSI-P and PSAD-1 and (lcl_AYRZ02000006.1_prot_PHT80326.1_2752 or lcl_AYRZ02000006.1_prot_PHT80327.1_2753) and PSAN) or ((lcl_AYRZ02000001.1_prot_PHT94093.1_1975 or lcl_AYRZ02000001.1_prot_PHT94646.1_2528 or lcl_AYRZ02000003.1_prot_PHT85433.1_312 or lcl_AYRZ02000003.1_prot_PHT88012.1_2891 or lcl_AYRZ02000008.1_prot_PHT74269.1_451 or lcl_AYRZ02000008.1_prot_PHT74658.1_840 or psaB_GeneID:13540211_photosystem_I_P700_apoprotein_A2) and (lcl_AYRZ02000001.1_prot_PHT94092.1_1974 or lcl_AYRZ02000004.1_prot_PHT84065.1_1452 or lcl_AYRZ02000006.1_prot_PHT78033.1_459 or lcl_AYRZ02000006.1_prot_PHT78209.1_635 or lcl_AYRZ02000007.1_prot_PHT75191.1_116 or lcl_AYRZ02000007.1_prot_PHT76107.1_1032 or lcl_AYRZ02000008.1_prot_PHT74657.1_839 or lcl_AYRZ02000009.1_prot_PHT73121.1_1558 or lcl_AYRZ02000011.1_prot_PHT68443.1_1264 or psaA_GeneID:13540212_photosystem_I_P700_apoprotein_A1) and (lcl_AYRZ02000007.1_prot_PHT75990.1_915 or psaI_GeneID:13540228_photosystem_I_subunit_VIII) and (lcl_AYRZ02000010.1_prot_PHT69678.1_180 or lcl_AYRZ02000011.1_prot_PHT68407.1_1228 or psaJ_GeneID:13540240_photosystem_I_subunit_IX) and (lcl_AYRZ02000004.1_prot_PHT83372.1_759 or lcl_AYRZ02000006.1_prot_PHT78013.1_439 or lcl_AYRZ02000006.1_prot_PHT78018.1_444 or psaC_GeneID:13540283_photosystem_I_subunit_VII) and PSAD-2 and PSAO and lcl_AYRZ02000001.1_prot_PHT95658.1_3540 and PSAF and PSAG and PSI-P and PSAH-1 and (lcl_AYRZ02000006.1_prot_PHT80326.1_2752 or lcl_AYRZ02000006.1_prot_PHT80327.1_2753) and lcl_AYRZ02000006.1_prot_PHT80404.1_2830 and PSAN) or ((lcl_AYRZ02000001.1_prot_PHT94093.1_1975 or lcl_AYRZ02000001.1_prot_PHT94646.1_2528 or lcl_AYRZ02000003.1_prot_PHT85433.1_312 or lcl_AYRZ02000003.1_prot_PHT88012.1_2891 or lcl_AYRZ02000008.1_prot_PHT74269.1_451 or lcl_AYRZ02000008.1_prot_PHT74658.1_840 or psaB_GeneID:13540211_photosystem_I_P700_apoprotein_A2) and (lcl_AYRZ02000001.1_prot_PHT94092.1_1974 or lcl_AYRZ02000004.1_prot_PHT84065.1_1452 or lcl_AYRZ02000006.1_prot_PHT78033.1_459 or lcl_AYRZ02000006.1_prot_PHT78209.1_635 or lcl_AYRZ02000007.1_prot_PHT75191.1_116 or lcl_AYRZ02000007.1_prot_PHT76107.1_1032 or lcl_AYRZ02000008.1_prot_PHT74657.1_839 or lcl_AYRZ02000009.1_prot_PHT73121.1_1558 or lcl_AYRZ02000011.1_prot_PHT68443.1_1264 or psaA_GeneID:13540212_photosystem_I_P700_apoprotein_A1) and (lcl_AYRZ02000007.1_prot_PHT75990.1_915 or psaI_GeneID:13540228_photosystem_I_subunit_VIII) and (lcl_AYRZ02000010.1_prot_PHT69678.1_180 or lcl_AYRZ02000011.1_prot_PHT68407.1_1228 or psaJ_GeneID:13540240_photosystem_I_subunit_IX) and (lcl_AYRZ02000004.1_prot_PHT83372.1_759 or lcl_AYRZ02000006.1_prot_PHT78013.1_439 or lcl_AYRZ02000006.1_prot_PHT78018.1_444 or psaC_GeneID:13540283_photosystem_I_subunit_VII) and PSAO and lcl_AYRZ02000001.1_prot_PHT95658.1_3540 and PSAF and PSAG and lcl_AYRZ02000006.1_prot_PHT80404.1_2830 and PSI-P and PSAH-1 and PSAD-1 and (lcl_AYRZ02000006.1_prot_PHT80326.1_2752 or lcl_AYRZ02000006.1_prot_PHT80327.1_2753) and PSAN) or ((lcl_AYRZ02000001.1_prot_PHT94093.1_1975 or lcl_AYRZ02000001.1_prot_PHT94646.1_2528 or lcl_AYRZ02000003.1_prot_PHT85433.1_312 or lcl_AYRZ02000003.1_prot_PHT88012.1_2891 or lcl_AYRZ02000008.1_prot_PHT74269.1_451 or lcl_AYRZ02000008.1_prot_PHT74658.1_840 or psaB_GeneID:13540211_photosystem_I_P700_apoprotein_A2) and (lcl_AYRZ02000001.1_prot_PHT94092.1_1974 or lcl_AYRZ02000004.1_prot_PHT84065.1_1452 or lcl_AYRZ02000006.1_prot_PHT78033.1_459 or lcl_AYRZ02000006.1_prot_PHT78209.1_635 or lcl_AYRZ02000007.1_prot_PHT75191.1_116 or lcl_AYRZ02000007.1_prot_PHT76107.1_1032 or lcl_AYRZ02000008.1_prot_PHT74657.1_839 or lcl_AYRZ02000009.1_prot_PHT73121.1_1558 or lcl_AYRZ02000011.1_prot_PHT68443.1_1264 or psaA_GeneID:13540212_photosystem_I_P700_apoprotein_A1) and (lcl_AYRZ02000007.1_prot_PHT75990.1_915 or psaI_GeneID:13540228_photosystem_I_subunit_VIII) and (lcl_AYRZ02000010.1_prot_PHT69678.1_180 or lcl_AYRZ02000011.1_prot_PHT68407.1_1228 or psaJ_GeneID:13540240_photosystem_I_subunit_IX) and (lcl_AYRZ02000004.1_prot_PHT83372.1_759 or lcl_AYRZ02000006.1_prot_PHT78013.1_439 or lcl_AYRZ02000006.1_prot_PHT78018.1_444 or psaC_GeneID:13540283_photosystem_I_subunit_VII) and PSAO and lcl_AYRZ02000001.1_prot_PHT95658.1_3540 and PSAF and PSAH2 and PSAG and PSI-P and PSAD-1 and (lcl_AYRZ02000006.1_prot_PHT80326.1_2752 or lcl_AYRZ02000006.1_prot_PHT80327.1_2753) and lcl_AYRZ02000006.1_prot_PHT80404.1_2830 and PSAN) or ((lcl_AYRZ02000001.1_prot_PHT94093.1_1975 or lcl_AYRZ02000001.1_prot_PHT94646.1_2528 or lcl_AYRZ02000003.1_prot_PHT85433.1_312 or lcl_AYRZ02000003.1_prot_PHT88012.1_2891 or lcl_AYRZ02000008.1_prot_PHT74269.1_451 or lcl_AYRZ02000008.1_prot_PHT74658.1_840 or psaB_GeneID:13540211_photosystem_I_P700_apoprotein_A2) and (lcl_AYRZ02000001.1_prot_PHT94092.1_1974 or lcl_AYRZ02000004.1_prot_PHT84065.1_1452 or lcl_AYRZ02000006.1_prot_PHT78033.1_459 or lcl_AYRZ02000006.1_prot_PHT78209.1_635 or lcl_AYRZ02000007.1_prot_PHT75191.1_116 or lcl_AYRZ02000007.1_prot_PHT76107.1_1032 or lcl_AYRZ02000008.1_prot_PHT74657.1_839 or lcl_AYRZ02000009.1_prot_PHT73121.1_1558 or lcl_AYRZ02000011.1_prot_PHT68443.1_1264 or psaA_GeneID:13540212_photosystem_I_P700_apoprotein_A1) and (lcl_AYRZ02000007.1_prot_PHT75990.1_915 or psaI_GeneID:13540228_photosystem_I_subunit_VIII) and (lcl_AYRZ02000010.1_prot_PHT69678.1_180 or lcl_AYRZ02000011.1_prot_PHT68407.1_1228 or psaJ_GeneID:13540240_photosystem_I_subunit_IX) and (lcl_AYRZ02000004.1_prot_PHT83372.1_759 or lcl_AYRZ02000006.1_prot_PHT78013.1_439 or lcl_AYRZ02000006.1_prot_PHT78018.1_444 or psaC_GeneID:13540283_photosystem_I_subunit_VII) and PSAO and lcl_AYRZ02000001.1_prot_PHT95658.1_3540 and PSAF and PSAG and PSI-P and PSAH-1 and PSAD-1 and (lcl_AYRZ02000006.1_prot_PHT80326.1_2752 or lcl_AYRZ02000006.1_prot_PHT80327.1_2753) and lcl_AYRZ02000006.1_prot_PHT80404.1_2830 and PSAN) | -

Subsystem: Water-water cycle